bin.2 (chinnyy/Gapseq_sponge_MAGs): formaldehyde assimilation I (serine pathway)
Organism: an organism or community that the file does not name
5 reactions and 3 genes.
The model file names no subsystems; reactions are grouped by the subsystem or pathway that their identifiers have in BiGG, VMH, KEGG or MetaCyc, so a group may be only a fragment of its pathway.

1. (S)-malate:NAD+ oxidoreductase (rxn00248_c0), EC 1.1.1.37
   NAD + L-Malate ⇌ H+ + NADH + Oxaloacetate  (cytosol)
   Genes: contig_16_1860226_1859327
   KEGG R00342; MetaNetX MNXR101439

2. 2-phospho-D-glycerate hydro-lyase (phosphoenolpyruvate-forming) (rxn00459_c0), EC 4.2.1.11
   2-Phospho-D-glycerate ⇌ H2O + Phosphoenolpyruvate  (cytosol)
   Genes: contig_16_1535953_1534838
   KEGG R00658; MetaNetX MNXR97932

3. 3-Phospho-D-erythronate hydro-lyase (rxn02936_c0), EC 4.2.1.11
   3-Phospho-D-erythronate ⇌ H2O + Phosphoenol-4-deoxy-3-tetrulosonate  (cytosol)
   Genes: contig_16_1535953_1534838
   KEGG R04206; MetaNetX MNXR108733

4. 5,10-Methylenetetrahydrofolate:glycine hydroxymethyltransferase (rxn00692_c0), EC 2.1.2.1
   H2O + Glycine + 5-10-Methylenetetrahydrofolate ⇌ L-Serine + Tetrahydrofolate  (cytosol)
   Genes: contig_16_1382578_1381481
   KEGG R00945; MetaNetX MNXR100142

5. 5,10-methylenetetrahydromethanopterin:glycine hydroxymethyltransferase (rxn15964_c0), EC 2.1.2.1
   L-Serine + H4MPT → H2O + Glycine + 5,10-Methylenetetrahydromethanopterin  (cytosol)
   Genes: contig_16_1382578_1381481

Genes: contig_16_1860226_1859327, contig_16_1535953_1534838, contig_16_1382578_1381481